One subsystem of Path2Models BMID000000140439, a genome-scale metabolic model of Weeksella virosa (strain ATCC 43766 / DSM 16922 / JCM 21250 / NBRC 16016 / NCTC 11634 / CL345/78): 26 reactions and 28 genes.
The model assigns no subsystems; reactions are grouped by the KEGG pathway of their KEGG reaction, so a group may be only a fragment of its pathway. Arrows are two-way because the pipeline did not curate directions.

1. L-serine hydro-lyase (adding homocysteine; L-cystathionine-forming), EC 4.2.1.22
   H2O + L-cystathionine dizwitterion <-> homocysteine zwitterion + L-serine  (intracellular)
   Genes: Weevi_0419 or Weevi_1710 or MetaCyc_GHXX_1773_MONOMER
   KEGG R01290

2. L-cystathionine L-homocysteine-lyase (deaminating; pyruvate-forming), EC 4.4.1.8
   H2O + L-cystathionine dizwitterion <-> homocysteine zwitterion + NH4(+) + pyruvate  (intracellular)
   Genes: Weevi_1152
   KEGG R01286

3. S-Adenosyl-L-homocysteine hydrolase, EC 3.3.1.1
   S-adenosyl-L-homocysteine + H2O <-> homocysteine zwitterion + adenosine  (intracellular)
   Genes: Weevi_0754 or MetaCyc_GHXX_780_MONOMER
   KEGG R00192

4. S-(5-deoxy-D-ribos-5-yl)-L-homocysteine homocysteine-lyase [(4S)-4,5-dihydroxypentan-2,3-dione-forming], EC 4.4.1.21
   homocysteine zwitterion + (S)-4,5-dihydroxypentane-2,3-dione <-> S-(5-deoxy-D-ribos-5-yl)-L-homocysteine zwitterion  (intracellular)
   KEGG R01291

5. S-Adenosyl-L-homocysteine homocysteinylribohydrolase, EC 3.2.2.9
   adenine + S-(5-deoxy-D-ribos-5-yl)-L-homocysteine zwitterion <-> S-adenosyl-L-homocysteine + H2O  (intracellular)
   Genes: Weevi_1595 or MetaCyc_GHXX_1656_MONOMER
   KEGG R00194

6. S-Adenosyl-L-methionine:DNA (cytosine-5-)-methyltransferase, EC 2.1.1.37
   H(+) + a DNA 5-methylcytosine + S-adenosyl-L-homocysteine <-> DNA-Cytosines + S-adenosyl-L-methionine  (intracellular)
   Genes: MetaCyc_GHXX_260_MONOMER
   KEGG R04858

7. ATP:L-methionine S-adenosyltransferase, EC 2.5.1.6
   H2O + ATP + L-methionine zwitterion <-> diphosphate(3-) + S-adenosyl-L-methionine + phosphate  (intracellular)
   Genes: Weevi_0014 or MetaCyc_GHXX_14_MONOMER
   KEGG R00177

8. 5-Methyltetrahydrofolate:L-homocysteine S-methyltransferase, EC 2.1.1.13, 2.1.1.14
   L-methionine zwitterion + (6S)-5,6,7,8-tetrahydrofolate <-> homocysteine zwitterion + 5-methyltetrahydrofolate(2-)  (intracellular)
   KEGG R00946

9. 5-Methyltetrahydropteroyltri-L-glutamate:L-homocysteine S-methyltransferase, EC 2.1.1.14
   homocysteine zwitterion + 5-methyltetrahydropteroyltri-L-glutamate(4-) <-> tetrahydropteroyltri-L-glutamate(4-) + L-methionine zwitterion  (intracellular)
   KEGG R04405

10. L-Cystine L-Cysteine-lyase (deaminating), EC 4.4.1.1, 4.4.1.8
   H2O + L-cystine zwitterion <-> NH4(+) + pyruvate + 3-disulfanyl-L-alanine zwitterion  (intracellular)
   Genes: Weevi_1152
   KEGG R02408

11. L-Cysteine hydrogen-sulfide-lyase (deaminating; pyruvate-forming), EC 4.1.99.1, 4.4.1.1, 4.4.1.8
   H2O + L-cysteine zwitterion <-> H(+) + NH4(+) + pyruvate + hydrogen sulfide  (intracellular)
   Genes: Weevi_1152 or MetaCyc_GHXX_1193_MONOMER
   KEGG R00782

12. O3-acetyl-L-serine:hydrogen-sulfide 2-amino-2-carboxyethyltransferase, EC 2.5.1.47, 2.5.1.49, 2.5.1.65, 4.2.99.8
   acetate + L-cysteine zwitterion <-> O-acetyl-L-serine zwitterion + hydrogen sulfide  (intracellular)
   Genes: Weevi_1308 or MetaCyc_GHXX_429_MONOMER or MetaCyc_GHXX_1355_MONOMER or MetaCyc_GHXX_1773_MONOMER
   KEGG R00897

13. acetyl-CoA:L-serine O-acetyltransferase, EC 2.3.1.30
   CoA + O-acetyl-L-serine zwitterion <-> acetyl-CoA(4-) + L-serine  (intracellular)
   Genes: Weevi_1309 or MetaCyc_GHXX_1356_MONOMER
   KEGG R00586

14. Acetyl-CoA:L-homoserine O-acetyltransferase, EC 2.3.1.31
   CoA + O-acetyl-L-homoserine zwitterion <-> acetyl-CoA(4-) + L-homoserine zwitterion  (intracellular)
   Genes: Weevi_1597
   KEGG R01776

15. L-homoserine:NADP+ oxidoreductase, EC 1.1.1.3
   H(+) + L-aspartate 4-semialdehyde + NADPH <-> L-homoserine zwitterion + NADP(+)  (intracellular)
   Genes: MetaCyc_GHXX_1181_MONOMER
   KEGG R01775

16. L-Aspartate-4-semialdehyde:NADP+ oxidoreductase (phosphorylating), EC 1.2.1.11
   H(+) + 4-phosphonato-L-aspartic acid(2-) + NADPH <-> L-aspartate 4-semialdehyde + NADP(+) + phosphate  (intracellular)
   Genes: Weevi_1032 or MetaCyc_GHXX_1068_MONOMER
   KEGG R02291

17. L-Serine hydro-lyase, EC 4.3.1.17
   2-aminoacrylic acid + H2O <-> L-serine  (intracellular)
   Genes: Weevi_1731
   KEGG R00590

18. O3-Acetyl-L-serine acetate-lyase (adding hydrogen sulfide), EC 2.5.1.47, 2.5.1.48
   H(+) + S-sulfo-L-cysteine + acetate <-> trioxidosulfanidosulfate(1-) + O-acetyl-L-serine zwitterion  (intracellular)
   Genes: MetaCyc_GHXX_429_MONOMER or MetaCyc_GHXX_1355_MONOMER or MetaCyc_GHXX_1773_MONOMER
   KEGG R03132

19. 3-Mercaptopyruvate:cyanide sulfurtransferase, EC 2.8.1.2
   pyruvate + trioxidosulfanidosulfate(1-) <-> 3-mercaptopyruvate + HSO(3)(-)  (intracellular)
   Genes: Weevi_2062
   KEGG R03105

20. L-cysteine:2-oxoglutarate aminotransferase, EC 2.6.1.1
   2-oxoglutarate + L-cysteine zwitterion <-> 3-mercaptopyruvate + glutamate(1-)  (intracellular)
   Genes: Weevi_1216 or Weevi_1692
   KEGG R00896

21. L-Cysteine:2-oxoglutarate aminotransferase, EC 2.6.1.1, 2.6.1.3
   2-oxoglutarate + L-cysteine zwitterion <-> 3-mercaptopyruvate + L-glutamate  (intracellular)
   Genes: Weevi_1216 or Weevi_1692
   KEGG R00895

22. L-cysteate:2-oxoglutarate aminotransferase, EC 2.6.1.1
   2-oxoglutarate + L-cysteate(1-) <-> 3-sulfonatopyruvate(2-) + L-glutamate  (intracellular)
   Genes: Weevi_1216 or Weevi_1692 or MetaCyc_GHXX_1257_MONOMER or MetaCyc_GHXX_1755_MONOMER
   KEGG R02433

23. 3-sulfino-L-alanine:2-oxoglutarate aminotransferase, EC 2.6.1.-, 2.6.1.1
   2-oxoglutarate + 3-sulfino-L-alanine <-> 3-sulfinyl-pyruvate + L-glutamate  (intracellular)
   Genes: Weevi_1216 or Weevi_1692
   KEGG R02619

24. L-cystathionine cysteine-lyase (deaminating; 2-oxobutanoate-forming), EC 4.4.1.1
   H2O + L-cystathionine dizwitterion <-> NH4(+) + 2-oxobutanoate + L-cysteine zwitterion  (intracellular)
   Genes: MetaCyc_GHXX_1193_MONOMER
   KEGG R01001

25. ATP:L-aspartate 4-phosphotransferase, EC 2.7.2.4
   ATP + L-aspartate(1-) <-> 4-phosphonato-L-aspartic acid(2-) + ADP  (intracellular)
   Genes: Weevi_1140 or MetaCyc_GHXX_1181_MONOMER
   KEGG R00480

26. Methylthioadenosine methylthioribohydrolase, EC 3.2.2.16, 3.2.2.9
   adenine + 5-S-methyl-5-thio-alpha-D-ribofuranose <-> 5'-S-methyl-5'-thioadenosine + H2O  (intracellular)
   Genes: Weevi_1595
   KEGG R01401

Genes: Weevi_0419, Weevi_1710, MetaCyc_GHXX_1773_MONOMER, Weevi_1140, MetaCyc_GHXX_1181_MONOMER, Weevi_1032, MetaCyc_GHXX_1068_MONOMER, Weevi_1595, Weevi_1152, Weevi_0014, MetaCyc_GHXX_14_MONOMER, Weevi_0754, MetaCyc_GHXX_780_MONOMER, MetaCyc_GHXX_1656_MONOMER, Weevi_1308, MetaCyc_GHXX_429_MONOMER, MetaCyc_GHXX_1355_MONOMER, Weevi_1309, MetaCyc_GHXX_1356_MONOMER, Weevi_1731, Weevi_1216, Weevi_1692, MetaCyc_GHXX_1257_MONOMER, MetaCyc_GHXX_1755_MONOMER, MetaCyc_GHXX_1193_MONOMER, Weevi_2062, Weevi_1597, MetaCyc_GHXX_260_MONOMER

Subsystem: Cysteine and methionine metabolism